Model Exported from COBRA Toolbox (francescodc87/Multi-omics-study-of-Planobispora-rosea): Methionine Metabolism
Organism: an organism or community that the file does not name
13 reactions and 12 genes.
The model file names no subsystems; reactions are grouped by the subsystem or pathway that their identifiers have in BiGG, VMH, KEGG or MetaCyc, so a group may be only a fragment of its pathway.

1. homoserine O-succinyltransferase, EC 2.3.1.46
   L-Homoserine + Succinyl-CoA -> CoA + O-Succinyl-L-homoserine  (cytoplasm)

2. O-succinylhomoserine lyase (L-cysteine), EC 4.2.99.9
   L-Cysteine + O-Succinyl-L-homoserine -> L-Cystathionine + H+ + Succinate  (cytoplasm)
   Genes: COBRAProtein712 [EV45_RS12130] or COBRAProtein490 [EV45_RS32995]

3. cystathionine g-lyase, EC 4.4.1.1
   L-Cystathionine + H2O -> 2-Oxobutanoate + L-Cysteine + Ammonium  (cytoplasm)
   Genes: COBRAProtein490 [EV45_RS32995]

4. cystathionine b-lyase, EC 4.4.1.8
   L-Cystathionine + H2O -> L-Homocysteine + Ammonium + Pyruvate  (cytoplasm)
   Genes: COBRAProtein488 [EV45_RS27300] or COBRAProtein488 [EV45_RS27300]

5. cystathionine beta-synthase, EC 4.2.1.22
   L-Homocysteine + L-Serine -> L-Cystathionine + H2O  (cytoplasm)
   Genes: COBRAProtein494 [EV45_RS33010]

6. homocysteine S-methyltransferase, EC 2.1.1.10
   S-Adenosyl-L-methionine + L-Homocysteine -> S-Adenosyl-L-homocysteine + H+ + L-Methionine  (cytoplasm)
   Genes: COBRAProtein714 [EV45_RS12685]

7. methionine adenosyltransferase, EC 2.5.1.6
   ATP + H2O + L-Methionine -> S-Adenosyl-L-methionine + Phosphate + Diphosphate  (cytoplasm)
   Genes: COBRAProtein715 [EV45_RS13095]

8. methionine oxidation (spontaneous)
   Hydrogen peroxide + L-Methionine -> H2O + L-Methionine Sulfoxide  (cytoplasm)
   Genes: none (spontaneous)

9. L-methionine-S-oxide reductase, EC 1.8.4.5
   L-Methionine Sulfoxide + Reduced thioredoxin -> H2O + L-Methionine + Oxidized thioredoxin  (cytoplasm)
   Genes: COBRAProtein717 [EV45_RS02135] and (COBRAProtein495 [EV45_RS15120] or COBRAProtein496 [EV45_RS37300] or COBRAProtein497 [EV45_RS07110] or COBRAProtein496 [EV45_RS37300])

10. methionine oxidation 2 (spontaneous)
   Hydrogen peroxide + L-Methionine -> H2O + L-methionine-R-sulfoxide  (cytoplasm)
   Genes: none (spontaneous)

11. L-methionine-R-sulfoxide reductase, EC 1.8.4.14
   L-methionine-R-sulfoxide + Reduced thioredoxin -> H2O + L-Methionine + Oxidized thioredoxin  (cytoplasm)
   Genes: COBRAProtein718 [EV45_RS25345] and (COBRAProtein495 [EV45_RS15120] or COBRAProtein496 [EV45_RS37300] or COBRAProtein497 [EV45_RS07110] or COBRAProtein496 [EV45_RS37300])

12. methionine synthase, EC 2.1.1.13
   5-Methyltetrahydrofolate + L-Homocysteine -> H+ + L-Methionine + 5,6,7,8-Tetrahydrofolate  (cytoplasm)
   Genes: COBRAProtein716 [EV45_RS21705]

13. O-succinylhomoserine lyase (H2S), EC 4.2.99.9
   Hydrogen sulfide + O-Succinyl-L-homoserine -> H+ + L-Homocysteine + Succinate  (cytoplasm)
   Genes: COBRAProtein712 [EV45_RS12130] or COBRAProtein490 [EV45_RS32995]